# Biosynthesis of nucleotide sugars - Listeria monocytogenes Lm60 (serotype 1/2a)
KEGG pathway lmom01250
Organism: Listeria monocytogenes Lm60 (serotype 1/2a) (Prokaryotes > Bacteria > Bacilli > Listeria)
Derived from the reference map by orthology, which does not show that the pathway is active here.
Class: Pathway map

## UDP-MurNAc biosynthesis, Fru-6P => UDP-MurNAc (module M00995, complete in this genome)
(1) D-Fructose 6-phosphate => D-Glucosamine 6-phosphate. L-Glutamine + D-Fructose 6-phosphate <=> L-Glutamate + D-Glucosamine 6-phosphate (R00768, EC 2.6.1.16). Catalysed by glutamine---fructose-6-phosphate transaminase (isomerizing): IJ09_06690.
(2) D-Glucosamine 6-phosphate => alpha-D-Glucosamine 1-phosphate. alpha-D-Glucosamine 1-phosphate <=> D-Glucosamine 6-phosphate (R02060, EC 5.4.2.10). Catalysed by phosphoglucosamine mutase: IJ09_14345.
(3) alpha-D-Glucosamine 1-phosphate => N-Acetyl-alpha-D-glucosamine 1-phosphate. Acetyl-CoA + alpha-D-Glucosamine 1-phosphate <=> CoA + N-Acetyl-alpha-D-glucosamine 1-phosphate (R05332, EC 2.3.1.157). Catalysed by bifunctional UDP-N-acetylglucosamine pyrophosphorylase / glucosamine-1-phosphate N-acetyltransferase: glmU (IJ09_09375).
(4) N-Acetyl-alpha-D-glucosamine 1-phosphate => UDP-N-acetyl-alpha-D-glucosamine. UTP + N-Acetyl-alpha-D-glucosamine 1-phosphate <=> Diphosphate + UDP-N-acetyl-alpha-D-glucosamine (R00416, EC 2.7.7.23). Catalysed by bifunctional UDP-N-acetylglucosamine pyrophosphorylase / glucosamine-1-phosphate N-acetyltransferase: glmU.
(5) UDP-N-acetyl-alpha-D-glucosamine => UDP-N-acetyl-3-(1-carboxyvinyl)-D-glucosamine. Phosphoenolpyruvate + UDP-N-acetyl-alpha-D-glucosamine <=> UDP-N-acetyl-3-(1-carboxyvinyl)-D-glucosamine + Orthophosphate (R00660, EC 2.5.1.7). Catalysed by UDP-N-acetylglucosamine 1-carboxyvinyltransferase: IJ09_12040, IJ09_12175.
(6) UDP-N-acetyl-3-(1-carboxyvinyl)-D-glucosamine => UDP-N-acetylmuramate. UDP-N-acetylmuramate + NAD+ <=> UDP-N-acetyl-3-(1-carboxyvinyl)-D-glucosamine + NADH + H+ (R03191, EC 1.3.1.98). Catalysed by UDP-N-acetylmuramate dehydrogenase: murB (IJ09_02905). Alternatively: UDP-N-acetylmuramate + NADP+ <=> UDP-N-acetyl-3-(1-carboxyvinyl)-D-glucosamine + NADPH + H+ (R03192, EC 1.3.1.98). Catalysed by UDP-N-acetylmuramate dehydrogenase: murB.

## dTDP-L-Rha biosynthesis, Glc-1P => dTDP-L-Rha (module M00793, complete in this genome)
(1) D-Glucose 1-phosphate => dTDP-glucose. dTTP + D-Glucose 1-phosphate <=> Diphosphate + dTDP-glucose (R02328, EC 2.7.7.24). Catalysed by glucose-1-phosphate thymidylyltransferase: IJ09_04880.
(2) dTDP-glucose => dTDP-4-oxo-6-deoxy-D-glucose. dTDP-glucose <=> dTDP-4-oxo-6-deoxy-D-glucose + H2O (R06513, EC 4.2.1.46). Catalysed by dTDP-glucose 4,6-dehydratase: IJ09_04870.
(3) dTDP-4-oxo-6-deoxy-D-glucose <=> dTDP-4-dehydro-beta-L-rhamnose (R06514, EC 5.1.3.13). Catalysed by dTDP-4-dehydrorhamnose 3,5-epimerase: IJ09_04875.
(4) dTDP-4-dehydro-beta-L-rhamnose => dTDP-L-rhamnose. dTDP-L-rhamnose + NADP+ <=> dTDP-4-dehydro-beta-L-rhamnose + NADPH + H+ (R02777, EC 1.1.1.133). Catalysed by dTDP-4-dehydrorhamnose reductase: IJ09_04865.

## UDP-Glc biosynthesis, Glc => UDP-Glc (module M00549, complete in this genome)
(1) alpha-D-Glucose => alpha-D-Glucose 6-phosphate. ATP + alpha-D-Glucose <=> ADP + alpha-D-Glucose 6-phosphate (R01786, EC 2.7.1.2). Catalysed by glucokinase: IJ09_03315.
(2) alpha-D-Glucose 6-phosphate => D-Glucose 1-phosphate. D-Glucose 1-phosphate <=> alpha-D-Glucose 6-phosphate (R00959, EC 5.4.2.2). Catalysed by phosphoglucomutase: IJ09_12430.
(3) D-Glucose 1-phosphate => UDP-glucose. UTP + D-Glucose 1-phosphate <=> Diphosphate + UDP-glucose (R00289, EC 2.7.7.9). Catalysed by UTP--glucose-1-phosphate uridylyltransferase: IJ09_04895.

## GDP-Man biosynthesis, Fru-6P => GDP-Man (module M01000, partly present)
(1) D-Fructose 6-phosphate <=> D-Mannose 6-phosphate. D-Mannose 6-phosphate <=> D-Fructose 6-phosphate (R00772, EC 5.3.1.8). Catalysed by mannose-6-phosphate isomerase: IJ09_14385.
(2) D-Mannose 6-phosphate <=> D-Mannose 1-phosphate (R01818, EC 5.4.2.8). Catalysed by phosphomannomutase: IJ09_06005.
(3) D-Mannose 1-phosphate => GDP-mannose. Reaction R00885. No gene is listed for this step.

## Further reactions
  UDP-N-acetyl-alpha-D-glucosamine <=> UDP-N-acetyl-D-mannosamine (R00420, EC 5.1.3.14). Catalysed by UDP-N-acetylglucosamine 2-epimerase (non-hydrolysing): IJ09_12115.
  UDP-glucose <=> UDP-alpha-D-galactose (R00291, EC 5.1.3.2). Catalysed by UDP-glucose 4-epimerase: IJ09_12420.
  alpha-D-Glucose 6-phosphate <=> D-Fructose 6-phosphate (R13199, EC 5.3.1.9). Catalysed by glucose-6-phosphate isomerase: IJ09_12975.
  D-Fructose => D-Fructose 6-phosphate. ATP + D-Fructose <=> ADP + D-Fructose 6-phosphate (R00760, EC 2.7.1.4). Catalysed by fructokinase: IJ09_06265.

## Modules complete in this genome
  UDP-Glc biosynthesis, Glc => UDP-Glc (M00549)
  dTDP-L-Rha biosynthesis, Glc-1P => dTDP-L-Rha (M00793)
  UDP-GlcNAc biosynthesis, prokaryotes, Fru-6P => UDP-GlcNAc (M00909)
  UDP-MurNAc biosynthesis, Fru-6P => UDP-MurNAc (M00995)
